One subsystem of SRR9220606.asm1 (Gibbons-Lab/2021_microbiome_course_data), a genome-scale metabolic model of an organism or community that the file does not name: 7 reactions and 7 genes.
The model file names no subsystems; reactions are grouped by the subsystem or pathway that their identifiers have in BiGG, VMH, KEGG or MetaCyc, so a group may be only a fragment of its pathway.

- DAMP + DATP <-> 2 DADP in the cytosol. Adenylate kinase (d form), encoded by k141_576_156. MetaNetX MNXR95454.
- H2O + 3'-Phosphoadenylyl sulfate -> Adenosine 5'-phosphosulfate + Phosphate in the cytosol. 3'-Phospho-5'-adenylyl sulfate 3'-phosphohydrolase (EC 3.1.3.7), encoded by k141_807_97. KEGG R00508; MetaNetX MNXR96322.
- CMP + CTP <-> 2 CDP in the cytosol. Adenylate kinase, encoded by k141_576_156. MetaNetX MNXR96876.
- CTP + DCMP <-> CDP + DCDP in the cytosol. Adenylate kinase, encoded by k141_576_156. MetaNetX MNXR97054.
- DUDP + H2O -> DUMP + H+ + Phosphate in the cytosol. Nucleoside-diphosphatase (dUDP) (EC 3.6.1.23), encoded by k141_832_109. MetaNetX MNXR101932.
- ATP + DIDP; 2'-deoxyinosine-5'-diphosphate(3-) <-> ADP + DITP(4-) in the cytosol. Nucleoside-diphosphate kinase (ATP dIDP) (EC 2.7.4.6), encoded by k141_575_44. Rhea 30939, 30940; KEGG R03530; MetaNetX MNXR101934.
- ATP + H+ + Sulfate -> Adenosine 5'-phosphosulfate + Diphosphate in the cytosol. Sulfate adenylyltransferase (EC 2.7.7.4), encoded by k141_601_126 or (k141_601_124 and k141_601_125). Rhea 18133, 18134; KEGG R00529; MetaNetX MNXR104240.

Genes: k141_576_156, k141_807_97, k141_832_109, k141_575_44, k141_601_126, k141_601_124, k141_601_125

Subsystem: Nucleotides